Cardiolipin Biosynthesis CL(i-12:0/a-13:0/a-21:0/a-15:0) (SMP0049520, PW050428)

Organism: Homo sapiens
Category: Disease

Description
Cardiolipin (CL) is an important component of the inner mitochondrial membrane where it constitutes about 20% of the total lipid composition. It is essential for the optimal function of numerous enzymes that are involved in mitochondrial energy metabolism. (Wikipedia) Cardiolipin biosynthesis occurs mainly in the mitochondria, but there also exists an alternative synthesis route for CDP-diacylglycerol that takes place in the endoplasmic reticulum. This second route may supplement this pathway. All membrane-localized enzymes are coloured dark green in the image. First, dihydroxyacetone phosphate (or glycerone phosphate) from glycolysis is used by the cytosolic enzyme glycerol-3-phosphate dehydrogenase [NAD(+)] to synthesize sn-glycerol 3-phosphate. Second, the mitochondrial outer membrane enzyme glycerol-3-phosphate acyltransferase esterifies an acyl-group to the sn-1 position of sn-glycerol 3-phosphate to form 1-acyl-sn-glycerol 3-phosphate (lysophosphatidic acid or LPA). Third, the enzyme 1-acyl-sn-glycerol-3-phosphate acyltransferase converts LPA into phosphatidic acid (PA or 1,2-diacyl-sn-glycerol 3-phosphate) by esterifying an acyl-group to the sn-2 position of the glycerol backbone. PA is then transferred to the inner mitochondrial membrane to continue cardiolipin synthesis. Fourth, magnesium-dependent phosphatidate cytidylyltransferase catalyzes the conversion of PA into CDP-diacylglycerol. Fifth, CDP-diacylglycerol--glycerol-3-phosphate 3-phosphatidyltransferase synthesizes phosphatidylglycerophosphate (PGP). Sixth, phosphatidylglycerophosphatase and protein-tyrosine phosphatase dephosphorylates PGP to form phosphatidylglycerol (PG). Last, cardiolipin synthase catalyzes the synthesis of cardiolipin by transferring a phosphatidyl group from a second CDP-diacylglycerol to PG. It requires a divalent metal cation cofactor. Newly synthesized cardiolipins undergo remodeling, a process carried out by the enzyme tafazzin. A mutated tafazzin gene disrupts this post-synthetic remodeling and causes Barth syndrome (BTHS), an X-linked human disease (PMID: 16973164). BTHS patients seem to lack acyl specificity and consequently, many potential cardiolipin species can exist (PMID: 16226238).

Reactions
1. NADH + Dihydroxyacetone phosphate + Hydrogen Ion => NAD + Glycerol 3-phosphate; enzyme: Glycerol-3-phosphate dehydrogenase [NAD(+)], cytoplasmic (GPD1)
2. Isododecanoyl-CoA + Glycerol 3-phosphate => Coenzyme A + LPA(i-12:0/0:0); enzyme: Glycerol-3-phosphate acyltransferase 1, mitochondrial (GPAM)
3. LPA(i-12:0/0:0) + Anteisotridecanoyl-CoA => Coenzyme A + PA(i-12:0/a-13:0); enzyme: 1-acyl-sn-glycerol-3-phosphate acyltransferase epsilon (AGPAT5)
4. Cytidine triphosphate + PA(i-12:0/a-13:0) => CDP-DG(i-12:0/a-13:0) + Pyrophosphate; enzyme: Phosphatidate cytidylyltransferase 2 (CDS2); EC 2.7.7.41
5. CDP-DG(i-12:0/a-13:0) + Glycerol 3-phosphate => Cytidine monophosphate + PGP(i-12:0/a-13:0); enzyme: CDP-diacylglycerol--glycerol-3-phosphate 3-phosphatidyltransferase, mitochondrial (PGS1); EC 2.7.8.5
6. Water + PGP(i-12:0/a-13:0) => PG(i-12:0/a-13:0) + Phosphate; enzyme: Phosphatidylglycerophosphatase and protein-tyrosine phosphatase 1 (PTPMT1)
7. CDP-DG(a-21:0/a-15:0) + PG(i-12:0/a-13:0) => CL(i-12:0/a-13:0/a-21:0/a-15:0) + Cytidine monophosphate; enzyme: Cardiolipin synthase (CRLS1)

Linked pathways
Glycolysis via Dihydroxyacetone phosphate

Proteins
Phosphatidate cytidylyltransferase 2 (CDS2, O95674); Cardiolipin synthase (CRLS1, Q9UJA2); CDP-diacylglycerol--glycerol-3-phosphate 3-phosphatidyltransferase, mitochondrial (PGS1, Q32NB8); Glycerol-3-phosphate acyltransferase 1, mitochondrial (GPAM, Q9HCL2); Glycerol-3-phosphate dehydrogenase [NAD(+)], cytoplasmic (GPD1, P21695); Phosphatidylglycerophosphatase and protein-tyrosine phosphatase 1 (PTPMT1, Q8WUK0); 1-acyl-sn-glycerol-3-phosphate acyltransferase epsilon (AGPAT5, Q9NUQ2)

Metabolites
Anteisotridecanoyl-CoA; CDP-DG(a-21:0/a-15:0); CDP-DG(i-12:0/a-13:0); CL(i-12:0/a-13:0/a-21:0/a-15:0); Coenzyme A; Cytidine monophosphate; Cytidine triphosphate; Dihydroxyacetone phosphate; Glycerol 3-phosphate; Hydrogen Ion; Isododecanoyl-CoA; LPA(i-12:0/0:0); NAD; NADH; PA(i-12:0/a-13:0); PG(i-12:0/a-13:0); PGP(i-12:0/a-13:0); Phosphate; Pyrophosphate; Water

References
PMID 16678169, PMID 21173190, PMID 22409430, PMID 18238778, PMID 16460752, PMID 24549054, PMID 7772607, PMID 14702039, PMID 17974005